One subsystem of Path2Models BMID000000141203, a genome-scale metabolic model of Haemophilus somnus (strain 2336): 16 reactions and 21 genes.
The model assigns no subsystems; reactions are grouped by the KEGG pathway of their KEGG reaction, so a group may be only a fragment of its pathway. Arrows are two-way because the pipeline did not curate directions.

1. glycerone-phosphate phosphate-lyase (methylglyoxal-forming), EC 4.2.3.3
   methylglyoxal + phosphate <-> glycerone phosphate  (intracellular)
   Genes: mgsA or MetaCyc_GHWT_272_MONOMER

2. Acetyl-CoA:carbon-dioxide ligase (ADP-forming), EC 6.4.1.2
   H(+) + malonyl-CoA(5-) + ADP + phosphate <-> acetyl-CoA(4-) + ATP + bicarbonate  (intracellular)
   Genes: accD or accA or accB or accC

3. Acetyl-CoA:acetyl-CoA C-acetyltransferase, EC 2.3.1.16, 2.3.1.9
   CoA + acetoacetyl-CoA(4-) <-> 2 acetyl-CoA(4-)  (intracellular)
   Genes: HSM_RS04155

4. 3-Oxopropanoate:NAD+ oxidoreductase (decarboxylating, CoA-acetylating), EC 1.2.1.-, 1.2.1.18, 1.2.1.27
   CoA + 3-oxopropanoate + NAD(+) <-> NADH(2-) + CO(2) + acetyl-CoA(4-)  (intracellular)
   Genes: HSM_RS02175 or MetaCyc_GHWT_437_MONOMER

5. 3-Oxopropanoate:NADP+ oxidoreductase (decarboxylating, CoA-acetylating), EC 1.2.1.-, 1.2.1.18
   CO(2) + acetyl-CoA(4-) + NADPH <-> CoA + 3-oxopropanoate + NADP(+)  (intracellular)
   Genes: HSM_RS02175

6. 3-oxopropanoate:NADP+ oxidoreductase (CoA-malonylating), EC 1.2.1.-, 1.2.1.18, 1.2.1.75
   H(+) + malonyl-CoA(5-) + NADPH <-> CoA + 3-oxopropanoate + NADP(+)  (intracellular)
   Genes: HSM_RS02175

7. Acetoacetyl-CoA:acetate CoA-transferase, EC 2.8.3.8
   acetoacetate + acetyl-CoA(4-) <-> acetoacetyl-CoA(4-) + acetate  (intracellular)
   Genes: atoD or HSM_RS04145

8. (S)-Methylmalonate semialdehyde:NAD+ oxidoreductase (CoA-propanoylating), EC 1.2.1.27
   CoA + NAD(+) + (S)-methylmalonate semialdehyde <-> NADH(2-) + CO(2) + propionyl-CoA(4-)  (intracellular)
   Genes: HSM_RS02175

9. 3-Oxopropanoate:NAD+ oxidoreductase (decarboxylating, CoA-acetylating), EC 1.2.1.18
   H(+) + NADH(2-) + (R)-methylmalonyl-CoA(5-) <-> CoA + NAD(+) + (S)-methylmalonate semialdehyde  (intracellular)
   Genes: HSM_RS02175

10. Propane-1,3-diol:NAD+ 1-oxidoreductase, EC 1.1.1.1, 1.1.1.202
   H(+) + NADH(2-) + propanal <-> propan-1-ol + NAD(+)  (intracellular)
   Genes: MetaCyc_GHWT_1767_MONOMER or MetaCyc_GHWT_1784_MONOMER or MetaCyc_GHWT_1958_MONOMER

11. propanoyl-CoA:phosphate propanoyltransferase, EC 2.3.1.8, 2.3.1.n10
   CoA + propanoyl phosphate <-> propionyl-CoA(4-) + phosphate  (intracellular)
   Genes: pta

12. propanoyl-CoA:formate C-propanoyltransferase, EC 2.3.1.54
   formate + propionyl-CoA(4-) <-> CoA + 2-oxobutanoate  (intracellular)
   Genes: pflB

13. (2S,3R)-3-Hydroxybutane-1,2,3-tricarboxylate hydro-lyase, EC 4.2.1.99
   (2S,3R)-3-hydroxybutane-1,2,3-tricarboxylate <-> (Z)-but-2-ene-1,2,3-tricarboxylate + H2O  (intracellular)
   Genes: acnB or MetaCyc_GHWT_814_MONOMER

14. ATP:propanoate phosphotransferase, EC 2.7.2.1, 2.7.2.15
   ATP + propionate <-> propanoyl phosphate + ADP  (intracellular)
   Genes: HSM_RS06580

15. Succinate:CoA ligase (ADP-forming), EC 6.2.1.4, 6.2.1.5
   ADP + phosphate + succinyl-CoA(5-) <-> CoA + succinate(2-) + ATP  (intracellular)
   Genes: sucD or sucC

16. Succinate:CoA ligase (GDP-forming), EC 6.2.1.4
   H(+) + CoA + succinate(2-) + GTP <-> GDP(2-) + phosphate + succinyl-CoA(5-)  (intracellular)
   Genes: sucD or sucC

Genes: sucD, sucC, HSM_RS04155, HSM_RS02175, MetaCyc_GHWT_437_MONOMER, mgsA, MetaCyc_GHWT_272_MONOMER, accD, accA, accB, accC, pta, pflB, acnB, MetaCyc_GHWT_814_MONOMER, HSM_RS06580, atoD, HSM_RS04145, MetaCyc_GHWT_1767_MONOMER, MetaCyc_GHWT_1784_MONOMER, MetaCyc_GHWT_1958_MONOMER

Subsystem: Propanoate metabolism